Pathway: Metabolic pathways - Lysobacter sp. TY2-98 (part 4 of 7)
KEGG pathway lyt01100
Organism: Lysobacter sp. TY2-98 (Prokaryotes > Bacteria > other Gammaproteobacteria > Lysobacter)
The steps and any description are KEGG's general ones. This genome's genes are matched to them by orthology.

## NAD biosynthesis, tryptophan => quinolinate => NAD (module M00912, partly present)
7. Quinolinate <=> Nicotinate D-ribonucleotide. Nicotinate D-ribonucleotide + Diphosphate + CO2 <=> Quinolinate + 5-Phospho-alpha-D-ribose 1-diphosphate (R03348, EC 2.4.2.19). Catalysed by nicotinate-nucleotide pyrophosphorylase (carboxylating): nadC (DWG18_03630).
8. Nicotinate D-ribonucleotide <=> Deamino-NAD+. ATP + Nicotinate D-ribonucleotide <=> Diphosphate + Deamino-NAD+ (R03005, EC 2.7.7.18). Catalysed by nicotinate-nucleotide adenylyltransferase: DWG18_04110.
9. Deamino-NAD+ <=> NAD+. ATP + Deamino-NAD+ + L-Glutamine + H2O <=> AMP + Diphosphate + NAD+ + L-Glutamate (R00257, EC 6.3.5.1). Catalysed by NAD+ synthase (glutamine-hydrolysing): DWG18_00960.

## De novo pyrimidine biosynthesis, glutamine (+ PRPP) => UMP (module M00051, partly present)
1. L-Glutamine <=> Carbamoyl phosphate. 2 ATP + L-Glutamine + HCO3- + H2O <=> 2 ADP + Orthophosphate + L-Glutamate + Carbamoyl phosphate (R00575, EC 6.3.5.5). Catalysed by carbamoyl-phosphate synthase large subunit: DWG18_05635.
2. Carbamoyl phosphate <=> N-Carbamoyl-L-aspartate. Carbamoyl phosphate + L-Aspartate <=> Orthophosphate + N-Carbamoyl-L-aspartate (R01397, EC 2.1.3.2). Catalysed by aspartate carbamoyltransferase catalytic subunit: DWG18_03140.
3. N-Carbamoyl-L-aspartate <=> (S)-Dihydroorotate. (S)-Dihydroorotate + H2O <=> N-Carbamoyl-L-aspartate (R01993, EC 3.5.2.3). Catalysed by dihydroorotase: DWG18_11595.
4. (S)-Dihydroorotate <=> Orotate. (S)-Dihydroorotate + Quinone <=> Orotate + Hydroquinone (R01868, EC 1.3.5.2). Catalysed by dihydroorotate dehydrogenase: DWG18_08290.
5. Orotate + 5-Phospho-alpha-D-ribose 1-diphosphate <=> Orotidine 5'-phosphate. Orotidine 5'-phosphate + Diphosphate <=> Orotate + 5-Phospho-alpha-D-ribose 1-diphosphate (R01870, EC 2.4.2.10). Catalysed by orotate phosphoribosyltransferase: DWG18_12500.
6. Orotidine 5'-phosphate <=> UMP. Orotidine 5'-phosphate <=> UMP + CO2 (R00965, EC 4.1.1.23). Catalysed by orotidine-5'-phosphate decarboxylase: pyrF (DWG18_00645).

## Tryptophan metabolism, tryptophan => kynurenine => 2-aminomuconate (module M00038, partly present)
1. L-Tryptophan <=> L-Formylkynurenine. Reaction R00678 (DWG18_00115), as in step 1 of module M00912.
2. L-Formylkynurenine <=> L-Kynurenine. Reaction R01959. No gene is listed for this step.
3. L-Kynurenine <=> 3-Hydroxy-L-kynurenine. Reaction R01960 (DWG18_05845), as in step 3 of module M00912.
4. 3-Hydroxy-L-kynurenine <=> 3-Hydroxyanthranilate. Reaction R02668 (kynU), as in step 4 of module M00912.
5. 3-Hydroxyanthranilate <=> 2-Amino-3-carboxymuconate semialdehyde. Reaction R02665 (DWG18_05830), as in step 5 of module M00912.
6. 2-Amino-3-carboxymuconate semialdehyde <=> 2-Aminomuconate semialdehyde. 2-Amino-3-carboxymuconate semialdehyde <=> 2-Aminomuconate semialdehyde + CO2 (R04323, EC 4.1.1.45). Catalysed by aminocarboxymuconate-semialdehyde decarboxylase: DWG18_05835.
7. 2-Aminomuconate semialdehyde <=> 2-Aminomuconate. 2-Aminomuconate semialdehyde + NAD+ + H2O <=> 2-Aminomuconate + H+ + NADH (R03889, EC 1.2.1.32). Catalysed by aminomuconate-semialdehyde/2-hydroxymuconate-6-semialdehyde dehydrogenase: DWG18_05815.

## Thiamine biosynthesis, prokaryotes, AIR (+ DXP/tyrosine) => TMP/TPP (module M00127, partly present)
1. Sulfur-carrier protein <=> Adenylyl-[sulfur-carrier protein]. Reaction R07459. No gene is listed for this step.
2. Adenylyl-[sulfur-carrier protein] <=> Thiocarboxy-[sulfur-carrier protein]. Reaction R07461. No gene is listed for this step.
3. New starting compound: L-Tyrosine <=> Iminoglycine. Reaction R10246. No gene is listed for this step.
4. 1-Deoxy-D-xylulose 5-phosphate + Iminoglycine + Thiocarboxy-[sulfur-carrier protein] <=> 2-[(2R,5Z)-2-Carboxy-4-methylthiazol-5(2H)-ylidene]ethyl phosphate. 1-Deoxy-D-xylulose 5-phosphate + Iminoglycine + Thiocarboxy-[sulfur-carrier protein] <=> 2-[(2R,5Z)-2-Carboxy-4-methylthiazol-5(2H)-ylidene]ethyl phosphate + Sulfur-carrier protein + 2 H2O (R10247, EC 2.8.1.10). Catalysed by thiazole synthase: DWG18_02740.
5. 2-[(2R,5Z)-2-Carboxy-4-methylthiazol-5(2H)-ylidene]ethyl phosphate <=> 2-(2-Carboxy-4-methylthiazol-5-yl)ethyl phosphate. Reaction R09977. No gene is listed for this step.
6. New starting compound: Aminoimidazole ribotide <=> 4-Amino-2-methyl-5-(phosphooxymethyl)pyrimidine. Aminoimidazole ribotide + S-Adenosyl-L-methionine <=> 4-Amino-2-methyl-5-(phosphooxymethyl)pyrimidine + 5'-Deoxyadenosine + L-Methionine + Formate + CO (R03472, EC 4.1.99.17). Catalysed by phosphomethylpyrimidine synthase: DWG18_10385.
7. 4-Amino-2-methyl-5-(phosphooxymethyl)pyrimidine <=> 4-Amino-5-hydroxymethyl-2-methylpyrimidine diphosphate. ATP + 4-Amino-2-methyl-5-(phosphooxymethyl)pyrimidine <=> ADP + 4-Amino-5-hydroxymethyl-2-methylpyrimidine diphosphate (R04509, EC 2.7.4.7). Catalysed by hydroxymethylpyrimidine/phosphomethylpyrimidine kinase: thiD (DWG18_06505).
8. 4-Amino-5-hydroxymethyl-2-methylpyrimidine diphosphate + 2-(2-Carboxy-4-methylthiazol-5-yl)ethyl phosphate <=> Thiamin monophosphate. 4-Amino-5-hydroxymethyl-2-methylpyrimidine diphosphate + 2-(2-Carboxy-4-methylthiazol-5-yl)ethyl phosphate <=> Thiamin monophosphate + Diphosphate + CO2 (R10712, EC 2.5.1.3). Catalysed by thiamine-phosphate pyrophosphorylase: DWG18_10300.
9. Thiamin monophosphate <=> Thiamin diphosphate. ATP + Thiamin monophosphate <=> ADP + Thiamin diphosphate (R00617, EC 2.7.4.16). Catalysed by thiamine-monophosphate kinase: thiL (DWG18_00705).

## Tyrosine degradation, tyrosine => homogentisate (module M00044, partly present)
1. L-Tyrosine <=> 3-(4-Hydroxyphenyl)pyruvate. L-Tyrosine + 2-Oxoglutarate <=> 3-(4-Hydroxyphenyl)pyruvate + L-Glutamate (R00734, EC 2.6.1.1, 2.6.1.9). Catalysed by aspartate aminotransferase: DWG18_09665; histidinol-phosphate aminotransferase: DWG18_04840, DWG18_08015.
2. 3-(4-Hydroxyphenyl)pyruvate <=> Homogentisate. 3-(4-Hydroxyphenyl)pyruvate + Oxygen <=> Homogentisate + CO2 (R02521, EC 1.13.11.27). Catalysed by 4-hydroxyphenylpyruvate dioxygenase: hppD (DWG18_00130).
3. Homogentisate <=> 4-Maleylacetoacetate. Homogentisate + Oxygen <=> 4-Maleylacetoacetate (R02519, EC 1.13.11.5). Catalysed by homogentisate 1,2-dioxygenase: DWG18_00135.
4. 4-Maleylacetoacetate <=> 4-Fumarylacetoacetate (R03181, EC 5.2.1.2). Catalysed by maleylacetoacetate isomerase: maiA (DWG18_00305).
5. 4-Fumarylacetoacetate <=> Acetoacetate + Fumarate. Acetoacetate + Fumarate <=> 4-Fumarylacetoacetate + H2O (R01364, EC 3.7.1.2). Catalysed by fumarylacetoacetate (FAA) hydrolase: DWG18_00300.

## Pyridoxal phosphate biosynthesis, erythrose-4P => pyridoxal-P (module M00124, partly present)
1. D-Erythrose 4-phosphate <=> 4-Phospho-D-erythronate. Reaction R01825. No gene is listed for this step.
2. 4-Phospho-D-erythronate <=> 2-Oxo-3-hydroxy-4-phosphobutanoate. Reaction R04210. No gene is listed for this step.
3. 2-Oxo-3-hydroxy-4-phosphobutanoate <=> O-Phospho-4-hydroxy-L-threonine. O-Phospho-4-hydroxy-L-threonine + 2-Oxoglutarate <=> 2-Oxo-3-hydroxy-4-phosphobutanoate + L-Glutamate (R05085, EC 2.6.1.52). Catalysed by phosphoserine aminotransferase: DWG18_04830.
4. O-Phospho-4-hydroxy-L-threonine <=> 2-Amino-3-oxo-4-phosphonooxybutyrate. O-Phospho-4-hydroxy-L-threonine + NAD+ <=> 2-Amino-3-oxo-4-phosphonooxybutyrate + NADH + H+ (R05681, EC 1.1.1.262). Catalysed by 4-hydroxythreonine-4-phosphate dehydrogenase: pdxA (DWG18_01625).
5. 2-Amino-3-oxo-4-phosphonooxybutyrate <=> 3-Amino-2-oxopropyl phosphate. 2-Amino-3-oxo-4-phosphonooxybutyrate <=> 3-Amino-2-oxopropyl phosphate + CO2 (R07406, EC 1.1.1.262). Catalysed by 4-hydroxythreonine-4-phosphate dehydrogenase: pdxA.
6. 3-Amino-2-oxopropyl phosphate <=> Pyridoxine phosphate. 3-Amino-2-oxopropyl phosphate + 1-Deoxy-D-xylulose 5-phosphate <=> Pyridoxine phosphate + Orthophosphate + 2 H2O (R05838, EC 2.6.99.2). Catalysed by pyridoxine 5-phosphate synthase: DWG18_13485.
7. Pyridoxine phosphate <=> Pyridoxal phosphate. Pyridoxine phosphate + Oxygen <=> Hydrogen peroxide + Pyridoxal phosphate (R00278, EC 1.4.3.5). Catalysed by pyridoxamine 5'-phosphate oxidase: pdxH (DWG18_03090).

## Pantothenate biosynthesis, valine/L-aspartate => pantothenate (module M00119, partly present)
1. L-Valine <=> 3-Methyl-2-oxobutanoic acid. L-Valine + 2-Oxoglutarate <=> 3-Methyl-2-oxobutanoic acid + L-Glutamate (R01214, EC 2.6.1.42). Catalysed by branched-chain amino acid aminotransferase: DWG18_02780.
2. 3-Methyl-2-oxobutanoic acid <=> 2-Dehydropantoate. 5,10-Methylenetetrahydrofolate + 3-Methyl-2-oxobutanoic acid + H2O <=> Tetrahydrofolate + 2-Dehydropantoate (R01226, EC 2.1.2.11). Catalysed by 3-methyl-2-oxobutanoate hydroxymethyltransferase: panB (DWG18_06455).
3. 2-Dehydropantoate <=> (R)-Pantoate. Reaction R02472. No gene is listed for this step.
4. New starting compound: L-Aspartate <=> beta-Alanine. L-Aspartate <=> beta-Alanine + CO2 (R00489, EC 4.1.1.11). Catalysed by aspartate 1-decarboxylase: DWG18_06445.
5. (R)-Pantoate + beta-Alanine <=> Pantothenate. ATP + (R)-Pantoate + beta-Alanine <=> AMP + Diphosphate + Pantothenate (R02473, EC 6.3.2.1). Catalysed by pantoate--beta-alanine ligase: DWG18_06450.

## Molybdenum cofactor biosynthesis, GTP => molybdenum cofactor (module M00880, partly present)
1. GTP <=> (8S)-3',8-Cyclo-7,8-dihydroguanosine 5'-triphosphate. GTP + S-Adenosyl-L-methionine + Reduced acceptor <=> (8S)-3',8-Cyclo-7,8-dihydroguanosine 5'-triphosphate + 5'-Deoxyadenosine + L-Methionine + Acceptor (R09394, EC 4.1.99.22). Catalysed by GTP 3',8-cyclase: DWG18_03750.
2. (8S)-3',8-Cyclo-7,8-dihydroguanosine 5'-triphosphate <=> Precursor Z. (8S)-3',8-Cyclo-7,8-dihydroguanosine 5'-triphosphate + H2O <=> Precursor Z + Diphosphate (R11372, EC 4.6.1.17). Catalysed by cyclic pyranopterin monophosphate synthase: DWG18_03755.
3. Precursor Z <=> Molybdopterin. Precursor Z + 2 Thiocarboxy-[sulfur-carrier protein] <=> Molybdopterin + 2 Sulfur-carrier protein (R09395, EC 2.8.1.12). Catalysed by molybdopterin synthase catalytic subunit: DWG18_03770.
4. Molybdopterin <=> Adenylated molybdopterin. Reaction R09726. No gene is listed for this step.
5. Adenylated molybdopterin <=> Molybdoenzyme molybdenum cofactor. Adenylated molybdopterin + Molybdate <=> Molybdoenzyme molybdenum cofactor + AMP + H2O (R09735, EC 2.10.1.1). Catalysed by molybdopterin molybdotransferase: DWG18_03760.

## Adenine ribonucleotide degradation, AMP => Urate (module M00958, partly present)
1. AMP <=> IMP. Reaction R00181. No gene is listed for this step.
2. IMP <=> Inosine. IMP + H2O <=> Inosine + Orthophosphate (R01126, EC 3.1.3.5). Catalysed by 5'-nucleotidase: DWG18_05865; 5'/3'-nucleotidase: DWG18_09145.
3. From the substrate of step 1: AMP <=> Adenosine. AMP + H2O <=> Adenosine + Orthophosphate (R00183, EC 3.1.3.5). Catalysed by 5'-nucleotidase: DWG18_05865; 5'/3'-nucleotidase: DWG18_09145.
4. Adenosine <=> Inosine. Adenosine + H2O <=> Inosine + Ammonia (R01560, EC 3.5.4.4). Catalysed by purine-nucleoside/S-methyl-5'-thioadenosine phosphorylase / adenosine deaminase: pgeF.
5. Inosine <=> Hypoxanthine. Inosine + Orthophosphate <=> Hypoxanthine + alpha-D-Ribose 1-phosphate (R01863, EC 2.4.2.1). Catalysed by purine-nucleoside/S-methyl-5'-thioadenosine phosphorylase / adenosine deaminase: pgeF.
6. Hypoxanthine <=> Xanthine. Reaction R01768 or R01769. No gene is listed for this step.
7. Xanthine <=> Urate. Reaction R02103 or R02107. No gene is listed for this step.

## C1-unit interconversion, prokaryotes (module M00140, partly present)
1. Tetrahydrofolate <=> 5,10-Methylenetetrahydrofolate. 5,10-Methylenetetrahydrofolate + Glycine + H2O <=> Tetrahydrofolate + L-Serine (R00945, EC 2.1.2.1). Catalysed by glycine hydroxymethyltransferase: DWG18_00660.
2. 5,10-Methylenetetrahydrofolate <=> 5,10-Methenyltetrahydrofolate. 5,10-Methylenetetrahydrofolate + NADP+ <=> 5,10-Methenyltetrahydrofolate + NADPH (R01220, EC 1.5.1.5). Catalysed by methylenetetrahydrofolate dehydrogenase (NADP+) / methenyltetrahydrofolate cyclohydrolase: DWG18_05080.
3. 5,10-Methenyltetrahydrofolate <=> 10-Formyltetrahydrofolate. 5,10-Methenyltetrahydrofolate + H2O <=> 10-Formyltetrahydrofolate + H+ (R01655, EC 3.5.4.9). Catalysed by methylenetetrahydrofolate dehydrogenase (NADP+) / methenyltetrahydrofolate cyclohydrolase: DWG18_05080.
4. 10-Formyltetrahydrofolate <=> Tetrahydrofolate. Reaction R00943. No gene is listed for this step.

## Coenzyme A biosynthesis, pantothenate => CoA (module M00120, partly present)
1. Pantothenate <=> D-4'-Phosphopantothenate. ATP + Pantothenate <=> ADP + D-4'-Phosphopantothenate (R03018, EC 2.7.1.33). Catalysed by type III pantothenate kinase: DWG18_11660.
2. D-4'-Phosphopantothenate <=> (R)-4'-Phosphopantothenoyl-L-cysteine. Reaction R04230 or R04231. No gene is listed for this step.
3. (R)-4'-Phosphopantothenoyl-L-cysteine <=> Pantetheine 4'-phosphate. Reaction R03269. No gene is listed for this step.
4. Pantetheine 4'-phosphate <=> Dephospho-CoA. ATP + Pantetheine 4'-phosphate <=> Diphosphate + Dephospho-CoA (R03035, EC 2.7.7.3). Catalysed by pantetheine-phosphate adenylyltransferase: DWG18_07020.
5. Dephospho-CoA <=> CoA. ATP + Dephospho-CoA <=> ADP + CoA (R00130, EC 2.7.1.24). Catalysed by dephospho-CoA kinase: DWG18_00840.

## Thiamine salvage pathway, HMP/HET => TMP (module M00899, partly present)
1. 5-(2-Hydroxyethyl)-4-methylthiazole <=> 4-Methyl-5-(2-phosphooxyethyl)thiazole. Reaction R04448. No gene is listed for this step.
2. New starting compound: 4-Amino-5-hydroxymethyl-2-methylpyrimidine <=> 4-Amino-2-methyl-5-(phosphooxymethyl)pyrimidine. ATP + 4-Amino-5-hydroxymethyl-2-methylpyrimidine <=> ADP + 4-Amino-2-methyl-5-(phosphooxymethyl)pyrimidine (R03471, EC 2.7.1.49). Catalysed by hydroxymethylpyrimidine/phosphomethylpyrimidine kinase: thiD.
3. 4-Amino-2-methyl-5-(phosphooxymethyl)pyrimidine <=> 4-Amino-5-hydroxymethyl-2-methylpyrimidine diphosphate. Reaction R04509 (thiD), as in step 7 of module M00127.
4. 4-Amino-5-hydroxymethyl-2-methylpyrimidine diphosphate + 4-Methyl-5-(2-phosphooxyethyl)thiazole <=> Thiamin monophosphate. 4-Amino-5-hydroxymethyl-2-methylpyrimidine diphosphate + 4-Methyl-5-(2-phosphooxyethyl)thiazole <=> Diphosphate + Thiamin monophosphate (R03223, EC 2.5.1.3). Catalysed by thiamine-phosphate pyrophosphorylase: DWG18_10300.

## Serine biosynthesis, glycerate-3P => serine (module M00020, partly present)
1. 3-Phospho-D-glycerate <=> 3-Phosphonooxypyruvate. 3-Phospho-D-glycerate + NAD+ <=> 3-Phosphonooxypyruvate + NADH + H+ (R01513, EC 1.1.1.95). Catalysed by D-3-phosphoglycerate dehydrogenase / 2-oxoglutarate reductase: DWG18_09570.
2. 3-Phosphonooxypyruvate <=> O-Phospho-L-serine. O-Phospho-L-serine + 2-Oxoglutarate <=> 3-Phosphonooxypyruvate + L-Glutamate (R04173, EC 2.6.1.52). Catalysed by phosphoserine aminotransferase: DWG18_04830.
3. O-Phospho-L-serine <=> L-Serine. Reaction R00582. No gene is listed for this step.

## C10-C20 isoprenoid biosynthesis, bacteria (module M00364, partly present)
1. Dimethylallyl diphosphate + Isopentenyl diphosphate <=> Geranyl diphosphate. Dimethylallyl diphosphate + Isopentenyl diphosphate <=> Diphosphate + Geranyl diphosphate (R01658, EC 2.5.1.1). Catalysed by farnesyl diphosphate synthase: DWG18_04175.
2. Geranyl diphosphate + Isopentenyl diphosphate <=> trans,trans-Farnesyl diphosphate. Geranyl diphosphate + Isopentenyl diphosphate <=> Diphosphate + trans,trans-Farnesyl diphosphate (R02003, EC 2.5.1.10). Catalysed by farnesyl diphosphate synthase: DWG18_04175.
3. trans,trans-Farnesyl diphosphate + Isopentenyl diphosphate <=> Geranylgeranyl diphosphate. Reaction R02061. No gene is listed for this step.

## Galactose degradation, Leloir pathway, galactose => alpha-D-glucose-1P (module M00632, partly present)
1. D-Galactose <=> alpha-D-Galactose (R10619, EC 5.1.3.3). Catalysed by aldose 1-epimerase: DWG18_06645.
2. alpha-D-Galactose <=> alpha-D-Galactose 1-phosphate. Reaction R01092. No gene is listed for this step.
3. alpha-D-Galactose 1-phosphate + UDP-glucose <=> UDP-alpha-D-galactose + D-Glucose 1-phosphate. Reaction R00955. No gene is listed for this step.
4. UDP-alpha-D-galactose <=> UDP-glucose. UDP-glucose <=> UDP-alpha-D-galactose (R00291, EC 5.1.3.2). Catalysed by UDP-glucose 4-epimerase: galE (DWG18_10095).

## Guanine ribonucleotide degradation, GMP => Urate (module M00959, partly present)
1. GMP <=> Guanosine. GMP + H2O <=> Guanosine + Orthophosphate (R01227, EC 3.1.3.5). Catalysed by 5'-nucleotidase: DWG18_05865; 5'/3'-nucleotidase: DWG18_09145.
2. Guanosine <=> Guanine. Guanosine + Orthophosphate <=> Guanine + alpha-D-Ribose 1-phosphate (R02147, EC 2.4.2.1). Catalysed by purine-nucleoside/S-methyl-5'-thioadenosine phosphorylase / adenosine deaminase: pgeF.
3. Guanine <=> Xanthine. Reaction R01676. No gene is listed for this step.
4. Xanthine <=> Urate. Reaction R02103 or R02107. No gene is listed for this step.

## UDP-GalNAcA biosynthesis, UDP-GlcNAc => UDP-GalNAcA (module M01036, partly present)
1. UDP-N-acetyl-alpha-D-glucosamine <=> UDP-N-acetyl-2-amino-2-deoxy-D-glucuronate. UDP-N-acetyl-alpha-D-glucosamine + 2 NAD+ + H2O <=> UDP-N-acetyl-2-amino-2-deoxy-D-glucuronate + 2 NADH + 2 H+ (R00421, EC 1.1.1.136). Catalysed by UDP-N-acetyl-D-glucosamine/UDP-N-acetyl-D-galactosamine dehydrogenase: DWG18_05500.
2. UDP-N-acetyl-2-amino-2-deoxy-D-glucuronate <=> UDP-N-acetyl-D-galactosaminuronic acid. Reaction R08706. No gene is listed for this step.
3. From the substrate of step 1: UDP-N-acetyl-alpha-D-glucosamine <=> UDP-N-acetyl-D-galactosamine. Reaction R00418. No gene is listed for this step.
4. UDP-N-acetyl-D-galactosamine <=> UDP-N-acetyl-D-galactosaminuronic acid. UDP-N-acetyl-D-galactosamine + 2 NAD+ + H2O <=> UDP-N-acetyl-D-galactosaminuronic acid + 2 NADH + 2 H+ (R06894, EC 1.1.1.-). Catalysed by UDP-N-acetyl-D-glucosamine/UDP-N-acetyl-D-galactosamine dehydrogenase: DWG18_05500.

## Further reactions
3-Oxopropanoate <=> 3-Hydroxypropanoate. 3-Hydroxypropanoate + NADP+ <=> 3-Oxopropanoate + NADPH + H+ (R09289, EC 1.1.1.-). Catalysed by 3-hydroxypropanoate dehydrogenase: DWG18_10490.
3-Hydroxypropionyl-CoA <=> Propenoyl-CoA. 3-Hydroxypropionyl-CoA <=> Propenoyl-CoA + H2O (R03045, EC 4.2.1.17). Catalysed by 3-hydroxyacyl-CoA dehydrogenase / enoyl-CoA hydratase / 3-hydroxybutyryl-CoA epimerase: DWG18_08445.
Propenoyl-CoA <=> Propanoyl-CoA. Propanoyl-CoA + NADP+ <=> Propenoyl-CoA + NADPH + H+ (R00919, EC 1.3.1.-). Catalysed by acrylyl-CoA reductase (NADPH): DWG18_06005.
2-Hydroxymuconate semialdehyde <=> 2-Hydroxymuconate. 2-Hydroxymuconate semialdehyde + NAD+ + H2O <=> 2-Hydroxymuconate + NADH + H+ (R02762, EC 1.2.1.85). Catalysed by aminomuconate-semialdehyde/2-hydroxymuconate-6-semialdehyde dehydrogenase: DWG18_05815.
2-Hydroxy-5-methyl-cis,cis-muconic semialdehyde <=> 2-Hydroxy-5-methyl-cis,cis-muconate. 2-Hydroxy-5-methyl-cis,cis-muconic semialdehyde + NAD+ + H2O <=> 2-Hydroxy-5-methyl-cis,cis-muconate + NADH + H+ (R05353, EC 1.2.1.85). Catalysed by aminomuconate-semialdehyde/2-hydroxymuconate-6-semialdehyde dehydrogenase: DWG18_05815.
3-Oxo-OPC8-CoA <=> OPC6-CoA. OPC6-CoA + Acetyl-CoA <=> CoA + 3-Oxo-OPC8-CoA (R07891, EC 2.3.1.16). Catalysed by acetyl-CoA acyltransferase: DWG18_05025.
3-Oxo-OPC6-CoA <=> OPC4-CoA. OPC4-CoA + Acetyl-CoA <=> CoA + 3-Oxo-OPC6-CoA (R07895, EC 2.3.1.16). Catalysed by acetyl-CoA acyltransferase: DWG18_05025.
3-Oxo-OPC4-CoA <=> (+)-7-Isojasmonic acid CoA. (+)-7-Isojasmonic acid CoA + Acetyl-CoA <=> CoA + 3-Oxo-OPC4-CoA (R07899, EC 2.3.1.16). Catalysed by acetyl-CoA acyltransferase: DWG18_05025.
Pyruvate <=> Phosphoenolpyruvate. ATP + Pyruvate + H2O <=> AMP + Phosphoenolpyruvate + Orthophosphate (R00199, EC 2.7.9.2). Catalysed by pyruvate, water dikinase: DWG18_05135.
Acetoacetyl-CoA <=> (R)-3-Hydroxybutanoyl-CoA. (R)-3-Hydroxybutanoyl-CoA + NADP+ <=> Acetoacetyl-CoA + NADPH + H+ (R01977, EC 1.1.1.36). Catalysed by acetoacetyl-CoA reductase: phbB (DWG18_08245).
(R)-3-Hydroxybutanoyl-CoA <=> Crotonoyl-CoA. (R)-3-Hydroxybutanoyl-CoA <=> Crotonoyl-CoA + H2O (R03027, EC 4.2.1.55). Catalysed by 3-hydroxybutyryl-CoA dehydratase: DWG18_00380.
D-Erythrose 4-phosphate + Glycerone phosphate <=> Sedoheptulose 1,7-bisphosphate. Sedoheptulose 1,7-bisphosphate <=> Glycerone phosphate + D-Erythrose 4-phosphate (R01829, EC 4.1.2.13). Catalysed by fructose-bisphosphate aldolase, class I: DWG18_01870.
(S)-3-Methyl-2-oxopentanoic acid <=> L-Isoleucine. L-Isoleucine + 2-Oxoglutarate <=> (S)-3-Methyl-2-oxopentanoic acid + L-Glutamate (R02199, EC 2.6.1.42). Catalysed by branched-chain amino acid aminotransferase: DWG18_02780.
Glutaryl-CoA <=> Crotonoyl-CoA. Glutaryl-CoA + Electron-transferring flavoprotein <=> Crotonoyl-CoA + Reduced electron-transferring flavoprotein + CO2 (R02488, EC 1.3.8.6). Catalysed by glutaryl-CoA dehydrogenase: DWG18_04485.
1,4-Dihydroxy-2-naphthoyl-CoA <=> 1,4-Dihydroxy-2-naphthoate. 1,4-Dihydroxy-2-naphthoyl-CoA + H2O <=> 1,4-Dihydroxy-2-naphthoate + CoA (R07262, EC 3.1.2.28). Catalysed by 1,4-dihydroxy-2-naphthoyl-CoA hydrolase: DWG18_14140.
L-2-Aminoadipate 6-semialdehyde <=> L-2-Aminoadipate (R13037). Catalysed by L-aminoadipate-semialdehyde dehydrogenase: DWG18_08280.
2-Phosphoglycolate <=> Glycolate. 2-Phosphoglycolate + H2O <=> Glycolate + Orthophosphate (R01334, EC 3.1.3.18). Catalysed by phosphoglycolate phosphatase: DWG18_01850.
Glycolate + Oxygen <=> Glyoxylate + Hydrogen peroxide (R00475, EC 1.1.3.15). Catalysed by glycolate dehydrogenase iron-sulfur subunit: DWG18_00275.
D-Glycerate <=> 3-Phospho-D-glycerate. ATP + D-Glycerate <=> ADP + 3-Phospho-D-glycerate (R01514, EC 2.7.1.31). Catalysed by D-glycerate 3-kinase: DWG18_03085.
Demethylmenaquinol <=> Menaquinol. Demethylmenaquinol + S-Adenosyl-L-methionine <=> Menaquinol + S-Adenosyl-L-homocysteine (R09736, EC 2.1.1.163). Catalysed by demethylmenaquinone methyltransferase / 2-methoxy-6-polyprenyl-1,4-benzoquinol methylase: DWG18_14965.
Cob(II)yrinate a,c diamide <=> Adenosyl cobyrinate a,c diamide. 2 ATP + 2 Cob(II)yrinate a,c diamide + [Reduced NADPH---hemoprotein reductase] <=> 2 Triphosphate + 2 Adenosyl cobyrinate a,c diamide + [Oxidized NADPH---hemoprotein reductase] (R12184, EC 2.5.1.17). Catalysed by cob(I)alamin adenosyltransferase: DWG18_10195.
trans-Cinnamate <=> cis-3-(3-Carboxyethenyl)-3,5-cyclohexadiene-1,2-diol. trans-Cinnamate + Oxygen + NADH + H+ <=> cis-3-(3-Carboxyethenyl)-3,5-cyclohexadiene-1,2-diol + NAD+ (R06783, EC 1.14.12.19). Catalysed by 3-phenylpropionate/trans-cinnamate dioxygenase ferredoxin component: DWG18_03355.
5-Carboxy-2-pentenoyl-CoA <=> (3S)-3-Hydroxyadipyl-CoA. 5-Carboxy-2-pentenoyl-CoA + H2O <=> (3S)-3-Hydroxyadipyl-CoA (R06942, EC 4.2.1.17). Catalysed by 3-hydroxyacyl-CoA dehydrogenase / enoyl-CoA hydratase / 3-hydroxybutyryl-CoA epimerase: DWG18_08445.
(3S)-3-Hydroxyadipyl-CoA <=> 3-Oxoadipyl-CoA. (3S)-3-Hydroxyadipyl-CoA + NAD+ <=> 3-Oxoadipyl-CoA + NADH + H+ (R06941, EC 1.1.1.35). Catalysed by 3-hydroxyacyl-CoA dehydrogenase / enoyl-CoA hydratase / 3-hydroxybutyryl-CoA epimerase: DWG18_08445.
3-Oxoadipyl-CoA <=> Succinyl-CoA. Succinyl-CoA + Acetyl-CoA <=> CoA + 3-Oxoadipyl-CoA (R00829, EC 2.3.1.16). Catalysed by acetyl-CoA acyltransferase: DWG18_05025.
Coproporphyrin III <=> Fe-coproporphyrin III. Fe-coproporphyrin III + 2 H+ <=> Coproporphyrin III + Fe2+ (R11329, EC 4.99.1.9). Catalysed by protoporphyrin/coproporphyrin ferrochelatase: DWG18_13155.
Oxaloacetate <=> L-Aspartate. L-Aspartate + 2-Oxoglutarate <=> Oxaloacetate + L-Glutamate (R00355, EC 2.6.1.1). Catalysed by aspartate aminotransferase: DWG18_09665.
Pyruvate <=> L-Alanine. L-Alanine + 2-Oxoglutarate <=> Pyruvate + L-Glutamate (R00258, EC 2.6.1.2). Catalysed by alanine-synthesizing transaminase: DWG18_11515.
Anthraniloyl-CoA <=> 2-Methylquinolin-4-ol. Anthraniloyl-CoA + 2 Malonyl-CoA <=> 2-Methylquinolin-4-ol + 3 CO2 + 3 CoA (R12049, EC 2.3.1.-). Catalysed by acyl carrier protein: DWG18_08490, DWG18_12765.
Indoleglycerol phosphate <=> Indole. Indoleglycerol phosphate <=> Indole + D-Glyceraldehyde 3-phosphate (R02340, EC 4.2.1.20). Catalysed by tryptophan synthase alpha chain: DWG18_06245; tryptophan synthase beta chain: trpB.
Acetate <=> Acetyl-CoA. ATP + Acetate + CoA <=> AMP + Diphosphate + Acetyl-CoA (R00235, EC 6.2.1.1). Catalysed by acetyl-CoA synthetase: acs (DWG18_13025).
5,10-Methylenetetrahydrofolate <=> 5-Methyltetrahydrofolate. 5-Methyltetrahydrofolate + NAD+ <=> 5,10-Methylenetetrahydrofolate + NADH + H+ (R07168, EC 1.5.1.54). Catalysed by methylenetetrahydrofolate reductase (NADH): metF (DWG18_02795).
Thiamin monophosphate <=> Thiamine. Thiamin monophosphate + H2O <=> Thiamine + Orthophosphate (R02135, EC 3.1.3.1, 3.1.3.100). Catalysed by alkaline phosphatase: DWG18_09260; ribosome biogenesis GTPase / thiamine phosphate phosphatase: rsgA (DWG18_11510).
L-Threonine <=> 2-Oxobutanoate. L-Threonine <=> 2-Oxobutanoate + Ammonia (R00996, EC 4.3.1.19). Catalysed by threonine dehydratase: DWG18_13275.
7,8-Dihydroneopterin 3'-triphosphate <=> 6-Pyruvoyltetrahydropterin. 7,8-Dihydroneopterin 3'-triphosphate <=> 6-Pyruvoyltetrahydropterin + Triphosphate (R04286, EC 4.2.3.12). Catalysed by 6-pyruvoyltetrahydropterin/6-carboxytetrahydropterin synthase: queD.
Ammonia <=> L-Glutamine. ATP + L-Glutamate + Ammonia <=> ADP + Orthophosphate + L-Glutamine (R00253, EC 6.3.1.2). Catalysed by glutamine synthetase: glnA (DWG18_14180).
(2R)-3-Sulfolactate <=> 3-Sulfopyruvate. (2R)-3-Sulfolactate + NAD+ <=> 3-Sulfopyruvate + NADH + H+ (R07136, EC 1.1.1.37). Catalysed by malate dehydrogenase: DWG18_09660.
N-Acetylornithine <=> L-Ornithine. N-Acetylornithine + H2O <=> Acetate + L-Ornithine (R00669, EC 3.5.1.16). Catalysed by acetylornithine deacetylase: DWG18_08140.
L-Arginine <=> L-Ornithine + Urea. L-Arginine + H2O <=> L-Ornithine + Urea (R00551, EC 3.5.3.1). Catalysed by arginase: rocF (DWG18_11635).
Acetoacetate <=> (R)-3-Hydroxybutanoate. (R)-3-Hydroxybutanoate + NAD+ <=> Acetoacetate + NADH + H+ (R01361, EC 1.1.1.30). Catalysed by 3-hydroxybutyrate dehydrogenase: DWG18_05220.
L-Serine <=> Pyruvate. L-Serine <=> Pyruvate + Ammonia (R00220, EC 4.3.1.17, 4.3.1.19). Catalysed by L-serine dehydratase: DWG18_03040; threonine dehydratase: DWG18_13275.
8-Amino-7-(carboxyamino)nonanoate <=> Dethiobiotin. 8-Amino-7-(carboxyamino)nonanoate + ATP <=> Dethiobiotin + ADP + Orthophosphate (R12934, EC 6.3.3.3). Catalysed by dethiobiotin synthetase: bioD.
L-Histidine <=> Hercynine. L-Histidine + 3 S-Adenosyl-L-methionine + H+ <=> Hercynine + 3 S-Adenosyl-L-homocysteine (R01169, EC 2.1.1.44). Catalysed by L-histidine Nalpha-methyltransferase: egtD (DWG18_14000).
S-Adenosyl-L-homocysteine <=> L-Homocysteine. S-Adenosyl-L-homocysteine + H2O <=> Adenosine + L-Homocysteine (R00192, EC 3.13.2.1). Catalysed by adenosylhomocysteinase: DWG18_02805.
1D-myo-Inositol 3-phosphate <=> myo-Inositol. 1D-myo-Inositol 3-phosphate + H2O <=> myo-Inositol + Orthophosphate (R01187, EC 3.1.3.25). Catalysed by myo-inositol-1(or 4)-monophosphatase: DWG18_03960.
L-Arginine <=> Agmatine. L-Arginine <=> Agmatine + CO2 (R00566, EC 4.1.1.19). Catalysed by arginine decarboxylase: speA (DWG18_12555).
gamma-L-Glutamylputrescine <=> gamma-Glutamyl-gamma-aminobutyraldehyde. gamma-L-Glutamylputrescine + H2O + Oxygen <=> gamma-Glutamyl-gamma-aminobutyraldehyde + Ammonia + Hydrogen peroxide (R07415, EC 1.4.3.-). Catalysed by gamma-glutamylputrescine oxidase: DWG18_05020.
(S)-1-Pyrroline-5-carboxylate <=> L-Proline. L-Proline + NADP+ <=> (S)-1-Pyrroline-5-carboxylate + NADPH + H+ (R01251, EC 1.5.1.2). Catalysed by pyrroline-5-carboxylate reductase: DWG18_03105.
(S)-Malate <=> Pyruvate + CO2. (S)-Malate + NADP+ <=> Pyruvate + CO2 + NADPH + H+ (R00216, EC 1.1.1.40). Catalysed by malate dehydrogenase (oxaloacetate-decarboxylating)(NADP+): DWG18_11500.
sn-Glycerol 3-phosphate <=> 1-Acyl-sn-glycerol 3-phosphate. sn-Glycerol 3-phosphate + Acyl-CoA <=> 1-Acyl-sn-glycerol 3-phosphate + CoA (R00851, EC 2.3.1.15). Catalysed by glycerol-3-phosphate O-acyltransferase: DWG18_13100.
1-Acyl-sn-glycerol 3-phosphate <=> Phosphatidate. Phosphatidate + CoA <=> 1-Acyl-sn-glycerol 3-phosphate + Acyl-CoA (R02241, EC 2.3.1.51). Catalysed by 1-acyl-sn-glycerol-3-phosphate acyltransferase: DWG18_12755.
(S)-1-Pyrroline-5-carboxylate <=> L-Proline. L-Proline + NAD+ <=> (S)-1-Pyrroline-5-carboxylate + NADH + H+ (R01248, EC 1.5.1.2). Catalysed by pyrroline-5-carboxylate reductase: DWG18_03105.
3-(Methylthio)propanoyl-CoA <=> 3-(Methylthio)acryloyl-CoA. 3-(Methylthio)propanoyl-CoA + Acceptor <=> 3-(Methylthio)acryloyl-CoA + Reduced acceptor (R11130, EC 1.3.99.41). Catalysed by 3-(methylsulfanyl)propanoyl-CoA dehydrogenase: DWG18_03855.
dTDP-4-amino-4,6-dideoxy-D-galactose <=> dTDP-4-acetamido-4,6-dideoxy-alpha-D-galactose. Acetyl-CoA + dTDP-4-amino-4,6-dideoxy-D-galactose <=> CoA + dTDP-4-acetamido-4,6-dideoxy-alpha-D-galactose (R10142, EC 2.3.1.210). Catalysed by dTDP-4-amino-4,6-dideoxy-D-galactose acyltransferase: DWG18_00385.
Chorismate <=> Prephenate (R01715, EC 5.4.99.5). Catalysed by chorismate mutase / prephenate dehydratase: DWG18_04835.
Prephenate <=> Phenylpyruvate. Prephenate <=> Phenylpyruvate + H2O + CO2 (R01373, EC 4.2.1.51). Catalysed by chorismate mutase / prephenate dehydratase: DWG18_04835.
Phenylpyruvate <=> L-Phenylalanine. L-Phenylalanine + 2-Oxoglutarate <=> Phenylpyruvate + L-Glutamate (R00694, EC 2.6.1.1, 2.6.1.9). Catalysed by aspartate aminotransferase: DWG18_09665; histidinol-phosphate aminotransferase: DWG18_04840, DWG18_08015.
L-Arogenate <=> L-Phenylalanine. L-Arogenate <=> L-Phenylalanine + H2O + CO2 (R00691, EC 4.2.1.51). Catalysed by chorismate mutase / prephenate dehydratase: DWG18_04835.
O-Acetyl-L-serine + Hydrogen sulfide <=> L-Cysteine. O-Acetyl-L-serine + Hydrogen sulfide <=> L-Cysteine + Acetate (R00897, EC 2.5.1.47). Catalysed by cysteine synthase: cysK (DWG18_03275).
Starch <=> D-Glucose 1-phosphate. Starch + Orthophosphate <=> Amylose + D-Glucose 1-phosphate (R02111, EC 2.4.1.1). Catalysed by pullulanase: DWG18_14535.
D-Glucose 1-phosphate <=> D-Glucose 6-phosphate (R08639, EC 5.4.2.2). Catalysed by phosphomannomutase / phosphoglucomutase: DWG18_12515.
GDP-4-dehydro-6-deoxy-D-mannose <=> GDP-L-fucose. GDP-L-fucose + NADP+ <=> GDP-4-dehydro-6-deoxy-D-mannose + NADPH + H+ (R05692, EC 1.1.1.271). Catalysed by GDP-L-fucose synthase: DWG18_00900.
UDP-N-acetyl-alpha-D-glucosamine <=> UDP-N-acetyl-D-mannosamine (R00420, EC 5.1.3.14). Catalysed by UDP-N-acetylglucosamine 2-epimerase (non-hydrolysing): DWG18_08115.
Hexadecanoic acid <=> Palmitoyl-CoA. ATP + Hexadecanoic acid + CoA <=> AMP + Palmitoyl-CoA + Diphosphate (R01280, EC 6.2.1.3). Catalysed by long-chain-fatty-acid---CoA ligase: DWG18_05585.
Ubiquinone + NADH + H+ => Ubiquinol + NAD+. Ubiquinone + NADH + H+ + 4 H+ <=> Ubiquinol + NAD+ + 4 H+ (R11945, EC 7.1.1.2). Catalysed by NADH-quinone oxidoreductase subunit A: DWG18_06200; NADH-quinone oxidoreductase subunit B: DWG18_06195; NADH-quinone oxidoreductase subunit C: DWG18_06190; NADH-quinone oxidoreductase subunit D: DWG18_06185; NADH-quinone oxidoreductase subunit E: DWG18_06180; NADH-quinone oxidoreductase subunit F: nuoF (DWG18_06175); NADH-quinone oxidoreductase subunit G: nuoG (DWG18_06170); NADH-quinone oxidoreductase subunit H: DWG18_06165; NADH-quinone oxidoreductase subunit I: DWG18_06160; NADH-quinone oxidoreductase subunit J: DWG18_06155; NADH-quinone oxidoreductase subunit K: DWG18_06150; NADH-quinone oxidoreductase subunit L: DWG18_06145; NADH-quinone oxidoreductase subunit M: DWG18_06140; NADH-quinone oxidoreductase subunit N: DWG18_06135.
D-Ribose 5-phosphate <=> 5-Phospho-alpha-D-ribose 1-diphosphate. ATP + D-Ribose 5-phosphate <=> AMP + 5-Phospho-alpha-D-ribose 1-diphosphate (R01049, EC 2.7.6.1). Catalysed by ribose-phosphate pyrophosphokinase: DWG18_09940.
2-Oxoadipate <=> Glutaryl-CoA. 2-Oxoadipate + CoA + NAD+ <=> Glutaryl-CoA + CO2 + NADH + H+ (R01933, EC 1.2.1.-). Catalysed by dihydrolipoyl dehydrogenase: lpdA; 2-oxoglutarate dehydrogenase E2 component (dihydrolipoamide succinyltransferase): sucB.
